One subsystem of Model Exported from COBRA Toolbox (duartetorreserick/Genome-scale_metabolic_reconstruction), a genome-scale metabolic model of an organism or community that the file does not name: 4 reactions and 6 genes.
The model file names no subsystems; reactions are grouped by the subsystem or pathway that their identifiers have in BiGG, VMH, KEGG or MetaCyc, so a group may be only a fragment of its pathway.

- 2 H+ + oxygen + antheraxanthin + 2 a reduced ferredoxin [iron-sulfur] cluster → H2O + violaxanthin + 2 an oxidized ferredoxin [iron-sulfur] cluster in the cytosol. zeaxanthin,NADH:oxygen oxidoreductase, encoded by G_PHVUL.003G243800 or G_PHVUL.011G214600 or G_PHVUL.L004437 or G_PHVUL.002G018700. Rhea 14938; KEGG R07200.
- H+ + violaxanthin + L-ascorbate → H2O + L-dehydro-ascorbate + antheraxanthin in the cytosol. violaxanthin:ascorbate oxidoreductase, encoded by G_PHVUL.006G108200 or G_PHVUL.002G265800. Rhea 15354; KEGG R07178.
- H+ + antheraxanthin + L-ascorbate → H2O + L-dehydro-ascorbate + zeaxanthin in the cytosol. antheraxanthin:ascorbate oxidoreductase, encoded by G_PHVUL.006G108200 or G_PHVUL.002G265800. Rhea 21801; KEGG R07179.
- 2 H+ + oxygen + 2 a reduced ferredoxin [iron-sulfur] cluster + zeaxanthin → H2O + antheraxanthin + 2 an oxidized ferredoxin [iron-sulfur] cluster in the cytosol. zeaxanthin,NADH:oxygen oxidoreductase, encoded by G_PHVUL.003G243800 or G_PHVUL.011G214600 or G_PHVUL.L004437 or G_PHVUL.002G018700. KEGG R07199.

Genes: G_PHVUL.003G243800, G_PHVUL.011G214600, G_PHVUL.L004437, G_PHVUL.002G018700, G_PHVUL.006G108200, G_PHVUL.002G265800

Subsystem: superpathway of carotenoid biosynthesis in plants